Folate biosynthesis in Anaeroglobus geminatus F0357
Subsystem of EMBL GEMs Anaeroglobus geminatus F0357, a genome-scale metabolic model of Anaeroglobus geminatus F0357. It holds 3 reactions and 2 genes.
The model file names no subsystems; reactions are grouped by the subsystem or pathway that their identifiers have in BiGG, VMH, KEGG or MetaCyc, so a group may be only a fragment of its pathway.

1. Dihydroneopterin aldolase (DHNPA_1)
   Dihydroneopterin → Glycolaldehyde + 2 Amino 4 hydroxy 6 hydroxymethyl 7 8 dihydropteridine  (cytosol)
   Genes: WP_006790014.1

2. Dihydropteroate synthase (DHPS)
   4-Aminobenzoate + 2 Amino 4 hydroxy 6 hydroxymethyl 7 8 dihydropteridine → Dihydropteroate + H2O  (cytosol)
   Genes: WP_083817910.1

3. PABB, EC 2.6.1.85
   Chorismate + Ammonium → 4-amino-4-deoxychorismate + H2O  (cytosol)

Genes: WP_006790014.1, WP_083817910.1